filtered-Reactions.tbl (DriesClose/Validation-PaRMMoSaHN): formaldehyde oxidation I
Organism: an organism or community that the file does not name
8 reactions and 3 genes.

- D-glucose-6-phosphate <-> D-fructose-6-phosphate in the cytosol. D-glucose-6-phosphate aldose-ketose-isomerase (EC 5.3.1.9), encoded by EABAIN_11900.
- beta-D-Glucose 6-phosphate <-> D-fructose-6-phosphate in the cytosol. beta-D-Glucose 6-phosphate ketol-isomerase (EC 5.3.1.9), encoded by EABAIN_11900.
- NADP + D-glucose-6-phosphate <-> H+ + NADPH + 6-phospho-D-glucono-1-5-lactone in the cytosol. D-glucose-6-phosphate:NADP+ 1-oxidoreductase (EC 1.1.1.49), encoded by EABAIN_12195.
- H2O + 6-phospho-D-glucono-1-5-lactone -> H+ + 6-Phospho-D-gluconate in the cytosol. 6-Phospho-D-glucono-1,5-lactone lactonohydrolase (EC 3.1.1.31), encoded by EABAIN_11845.
- NADP + beta-D-Glucose 6-phosphate <-> H+ + NADPH + 6-phospho-D-glucono-1-5-lactone in the cytosol. beta-D-Glucose-6-phosphate:NADP+ 1-oxoreductase (EC 1.1.1.49), encoded by EABAIN_12195.
- NADP + 6-O-phosphonato-alpha-D-glucopyranose <-> H+ + NADPH + 6-phospho-D-glucono-1-5-lactone in the cytosol. D-glucose-6-phosphate:NADP+ 1-oxidoreductase (EC 1.1.1.49), encoded by EABAIN_12195.
- D-glucose-6-phosphate <-> beta-D-Glucose 6-phosphate in the cytosol. alpha-D-Glucose 6-phosphate ketol-isomerase (EC 5.3.1.9), encoded by EABAIN_11900.
- 6-O-phosphonato-alpha-D-glucopyranose <-> 6-O-phosphonato-beta-D-fructofuranose in the cytosol. alpha-D-Glucose 6-phosphate ketol-isomerase (EC 5.3.1.9), encoded by EABAIN_11900.